A KEGG organism pathway
Organism: Microbulbifer bruguierae (Prokaryotes > Bacteria > other Gammaproteobacteria > Microbulbifer)
Derived from the reference map by orthology, which does not show that the pathway is active here.

## Reaction sequence 1
1) Nitrate => Nitrite. Nitrite + Acceptor + H2O <=> Nitrate + Reduced acceptor (R00798, EC 1.7.99.-). Catalysed by assimilatory nitrate reductase catalytic subunit: PVT68_15940; nitrate reductase (cytochrome): napA (PVT68_13385); nitrate reductase (cytochrome), electron transfer subunit: PVT68_13390. Alternatively: 2 Ferrocytochrome + Nitrate <=> 2 Ferricytochrome + Nitrite + H2O (R03071, EC 1.9.6.1). Catalysed by nitrate reductase (cytochrome): napA.
2) Nitrite => Ammonia. Ammonia + 3 NAD+ + 2 H2O <=> Nitrite + 3 NADH + 3 H+ (R00787, EC 1.7.1.15). Catalysed by nitrite reductase (NADH) large subunit: nirB (PVT68_15950); nitrite reductase (NADH) small subunit: nirD (PVT68_15945).

This pathway is Nitrogen cycle - Microbulbifer bruguierae.
KEGG pathway mbrg01310
Class: Pathway map

## Modules complete in this genome
  Dissimilatory nitrate reduction, nitrate => ammonia (M00530)
